Oscillatoria-nigro-viridis (paromita98/RECONSTRUCTION-OF-GENOME-SCALE-METABOLIC-MODEL): Reactions with no subsystem (part 2 of 2)
Organism: an organism or community that the file does not name
169 reactions and 102 genes.

78. transport of no3- [extraorganism-cytosol](secondary symport) (rxn12431_c0)
   H+ [extracellular space] + Nitrate [periplasm] <-> H+ [cytosol] + Nitrate [cytosol]
   Genes: NC_019729_1_830801_829368

79. nitrate transport in via proton symport (rxn05627_c0)
   Nitrate [extracellular space] + H+ [extracellular space] <-> H+ [cytosol] + Nitrate [cytosol]
   Genes: NC_019729_1_830801_829368

80. NO3t3 (rxn10977_c0)
   Nitrate [cytosol] + H+ [extracellular space] -> H+ [cytosol] + Nitrate [extracellular space]
   Genes: NC_019729_1_830801_829368

81. nitrate-transporting ATPase (rxn05171_c0), EC 3.6.3.26, 7.3.2.e
   H2O [cytosol] + ATP [cytosol] + Nitrate [extracellular space] -> Phosphate [cytosol] + H+ [cytosol] + ADP [cytosol] + Nitrate [cytosol]
   Genes: NC_019729_1_6791571_6789475 or NC_019729_1_6795814_6793838 or NC_019729_1_6798264_6796954
   MetaNetX MNXR101991

82. transport of benzoate [periplasm-cytosol](secondary symport) irreversible (rxn12435_c0)
   H+ [extracellular space] + Benzoate [extracellular space] <-> H+ [cytosol] + Benzoate [cytosol]
   Genes: NC_019729_1_563014_562091

83. transport of fe+2 [extraorganism-cytosol](secondary symport) (rxn12504_c0)
   H+ [extracellular space] + Fe2+ [periplasm] -> H+ [cytosol] + Fe2+ [cytosol]
   Genes: NC_019729_1_2462664_2463899 or NC_019729_1_6171112_6171864 or NC_019763_1_262021_260747

84. Transport of Fe2+ (rxn08473_c0)
   H+ [extracellular space] + Fe2+ [extracellular space] <-> H+ [cytosol] + Fe2+ [cytosol]
   Genes: NC_019729_1_2462664_2463899 or NC_019729_1_6171112_6171864 or NC_019763_1_262021_260747
   MetaNetX MNXR99501

85. iron (Fe+2) transport out via proton antiport (periplasm) (rxn08474_c0)
   Fe2+ [cytosol] + H+ [extracellular space] -> H+ [cytosol] + Fe2+ [extracellular space]
   Genes: NC_019729_1_2462664_2463899 or NC_019729_1_6171112_6171864 or NC_019763_1_262021_260747
   MetaNetX MNXR99506

86. iron (II) transport via ABC system (rxn05555_c0)
   H2O [cytosol] + ATP [cytosol] + Fe2+ [extracellular space] -> Phosphate [cytosol] + H+ [cytosol] + ADP [cytosol] + Fe2+ [cytosol]
   Genes: NC_019729_1_1052143_1053753 or NC_019729_1_1681745_1683106 or NC_019729_1_1693906_1694994 or NC_019729_1_2325090_2325635 or NC_019729_1_3265960_3268197 or NC_019729_1_4517445_4516327 or NC_019729_1_4845439_4844690 or NC_019729_1_4845569_4846585 or NC_019729_1_4946256_4947989 or NC_019729_1_870793_869066

87. NADP transporter (rxn13360_c0)
   NADP [cytosol] <-> NADP [extracellular space]
   Genes: NC_019729_1_964818_966200

88. NADH-Ubiquinone Oxidoreductase (Na+ translocating) (rxn13753_c0)
   H+ [cytosol] + NADH [cytosol] + 2 Na+ [cytosol] + Ubiquinone-8 [cytosol] -> NAD [cytosol] + 2 Na+ [extracellular space] + Ubiquinol-8 [cytosol]
   Genes: NC_019729_1_1089294_1092341 or NC_019729_1_3060627_3059314 or NC_019729_1_3728430_3729842 or NC_019729_1_5217411_5218745 or NC_019729_1_6669894_6666844 or NC_019729_1_6673489_6670406 or NC_019729_1_7112724_7113830

89. 4-Aminobutyrate transport via ABC system (rxn13794_c0)
   H2O [cytosol] + ATP [cytosol] + GABA [extracellular space] -> Phosphate [cytosol] + H+ [cytosol] + ADP [cytosol] + GABA [cytosol]
   Genes: NC_019729_1_4517445_4516327

90. D-mannose transport via ABC system (rxn13849_c0)
   H2O [cytosol] + ATP [cytosol] + D-Mannose [extracellular space] -> Phosphate [cytosol] + H+ [cytosol] + ADP [cytosol] + D-Mannose [cytosol]
   Genes: NC_019729_1_5408864_5409931 or NC_019729_1_6264004_6262871 or NC_019729_1_6502213_6503847

91. D-mannitol transport via ABC system (rxn13853_c0)
   H2O [cytosol] + ATP [cytosol] + D-Mannitol [extracellular space] -> Phosphate [cytosol] + H+ [cytosol] + ADP [cytosol] + D-Mannitol [cytosol]
   Genes: NC_019729_1_5408864_5409931 or NC_019729_1_6264004_6262871

92. Deoxycholate transporter (rxn43262_c0)
   H+ [cytosol] + Deoxycholate [cytosol] <-> H+ [extracellular space] + Deoxycholate [extracellular space]
   Genes: NC_019729_1_1089294_1092341 or NC_019729_1_4585450_4584110 or NC_019729_1_6669894_6666844 or NC_019729_1_6673489_6670406

93. H2Ot5 (rxn05319_c0)
   H2O [extracellular space] <-> H2O [cytosol]
   MetaNetX MNXR98641

94. CO2 transporter via diffusion (rxn05467_c0)
   CO2 [extracellular space] <-> CO2 [cytosol]
   MetaNetX MNXR96810

95. O2 transport via diffusion (rxn05468_c0)
   O2 [extracellular space] <-> O2 [cytosol]
   MetaNetX MNXR102090

96. 5-Methylthio-D-ribose transport in/out via proton symport (rxn05481_c0)
   H+ [extracellular space] + 5-Methylthio-D-ribose [extracellular space] <-> H+ [cytosol] + 5-Methylthio-D-ribose [cytosol]

97. propionate transp or t in via proton symp or t (rxn05634_c0), EC 2.A.20.-.-
   H+ [extracellular space] + Propionate [extracellular space] <-> H+ [cytosol] + Propionate [cytosol]

98. (R)-Propane-1,2-diol transport via diffusion (extracellular to periplasm) (rxn07919_c0)
   (R)-1,2-Propanediol [cytosol] <-> (R)-1,2-Propanediol [extracellular space]
   MetaNetX MNXR94683

99. (S)-Propane-1,2-diol transport via diffusion (extracellular to periplasm) (rxn07921_c0)
   1,2-Propanediol [cytosol] <-> 1,2-Propanediol [extracellular space]

100. acetaldehyde transport via diffusion (extracellular to periplasm) (rxn08032_c0)
   Acetaldehyde [cytosol] <-> Acetaldehyde [extracellular space]

101. Cyanide transport via diffusion (extracellular to periplasm) (rxn08276_c0)
   HCN [cytosol] <-> HCN [extracellular space]

102. Dimethyl sulfoxide transport via diffusion (extracellular to periplasm) (rxn08358_c0)
   DMSO [cytosol] <-> DMSO [extracellular space]
   MetaNetX MNXR97533

103. Dimethyl sulfide transport via diffusion (extracellular to periplasm) (rxn08359_c0)
   Methyl sulfide [cytosol] <-> Methyl sulfide [extracellular space]

104. formaldehyde transport via diffusion (extracellular to periplasm) (rxn08461_c0)
   Formaldehyde [cytosol] <-> Formaldehyde [extracellular space]

105. Glyceraldehyde transport via diffusion (extracellular to periplasm) (rxn08635_c0)
   D-Glyceraldehyde [cytosol] <-> D-Glyceraldehyde [extracellular space]

106. hydrogen peroxide transport via diffusion (external) (rxn08685_c0)
   H2O2 [cytosol] <-> H2O2 [extracellular space]
   MetaNetX MNXR98640

107. h2s transport (periplasm) (rxn08689_c0)
   H+ [cytosol] + H2S [cytosol] <-> H+ [extracellular space] + H2S [extracellular space]
   MetaNetX MNXR100494

108. hydrogen transport via diffusion (extracellular to periplasm) (rxn08691_c0)
   H2 [cytosol] <-> H2 [extracellular space]

109. Indole transport via diffusion (extracellular to periplasm) (rxn08751_c0)
   indol [cytosol] <-> indol [extracellular space]
   MetaNetX MNXR100836

110. molybdate transport via diffusion (extracellular to periplasm) (rxn08956_c0)
   Molybdate [cytosol] <-> Molybdate [extracellular space]

111. nitrious oxide transport via diffusion (extracellular to periplasm) (rxn08966_c0)
   Nitrous oxide [cytosol] <-> Nitrous oxide [extracellular space]

112. nitric oxide transport via diffusion (extracellular to periplasm) (rxn09008_c0)
   NO [cytosol] <-> NO [extracellular space]

113. propanal transport via diffusion (extracellular to periplasm) (rxn09169_c0)
   Propanal [cytosol] <-> Propanal [extracellular space]

114. Trimethylamine N-oxide transport via diffusion (extracellular to periplasm) (rxn09317_c0)
   (CH3)3NO [cytosol] <-> (CH3)3NO [extracellular space]

115. Methanethiol Transport (rxn10470_c0)
   MTTL [extracellular space] <-> MTTL [cytosol]

116. Methane Transport (rxn10471_c0)
   Methane [extracellular space] <-> Methane [cytosol]
   MetaNetX MNXR96664

117. CO transporter via diffusion (rxn10480_c0)
   CO [cytosol] + H+ [extracellular space] <-> H+ [cytosol] + CO [extracellular space]
   MetaNetX MNXR96863

118. Methanol diffusion (rxn10570_c0)
   Methanol [extracellular space] <-> Methanol [cytosol]
   MetaNetX MNXR101464

119. Nitrogen exchange, diffusion (rxn10577_c0)
   N2 [extracellular space] <-> N2 [cytosol]

120. Ex16 (rxn31154_c0)
   hn [extracellular space] <-> hn [cytosol]

121. TrnRxn_cpd03662 (rxn39175_c0)
   n-Butanol [cytosol] <-> n-Butanol [extracellular space]

122. Acetone diffusion (rxn90022_c0)
   Acetone [cytosol] <-> Acetone [extracellular space]

123. rxn90023_c0
   1,3-Propanediol [cytosol] <-> 1,3-Propanediol [extracellular space]

124. Heme transport via ABC system (rxn05148_c0)
   H2O [cytosol] + ATP [cytosol] + Heme [extracellular space] -> Phosphate [cytosol] + H+ [cytosol] + ADP [cytosol] + Heme [cytosol]
   Genes: NC_019729_1_2900024_2901526 or NC_019729_1_4946256_4947989

125. heme-transporting ATPase (rxn09115_c0), EC 3.6.3.41
   H2O [cytosol] + ATP [cytosol] + Heme [cytosol] -> Phosphate [cytosol] + H+ [cytosol] + ADP [cytosol] + Heme [extracellular space]
   Genes: NC_019729_1_2900024_2901526 or NC_019729_1_4946256_4947989

126. zinc transport via ABC system (rxn05150_c0), EC 3.A.1.15.-, 7.2.2.s
   H2O [cytosol] + ATP [cytosol] + Zn2+ [extracellular space] -> Phosphate [cytosol] + H+ [cytosol] + ADP [cytosol] + Zn2+ [cytosol]
   Genes: NC_019729_1_1290050_1291969 or NC_019729_1_2460635_2462404 or NC_019729_1_4383845_4382040 or NC_019729_1_4676061_4674043 or NC_019729_1_4845569_4846585 or NC_019763_1_267648_265669
   MetaNetX MNXR105281

127. Zn2+-exporting ATPase (rxn09388_c0), EC 3.6.3.5, 7.2.2.j
   H2O [cytosol] + ATP [cytosol] + Zn2+ [cytosol] -> Phosphate [cytosol] + H+ [cytosol] + ADP [cytosol] + Zn2+ [extracellular space]
   Genes: NC_019729_1_1290050_1291969 or NC_019729_1_2460635_2462404 or NC_019729_1_4383845_4382040 or NC_019729_1_4676061_4674043 or NC_019729_1_4845569_4846585 or NC_019763_1_267648_265669
   MetaNetX MNXR105277

128. zinc (Zn+2) transport out via proton antiport (periplasm) (rxn09389_c0)
   Zn2+ [cytosol] + 2 H+ [extracellular space] <-> 2 H+ [cytosol] + Zn2+ [extracellular space]
   Genes: NC_019729_1_1089294_1092341 or NC_019729_1_2462664_2463899 or NC_019729_1_4686883_4689870 or NC_019729_1_6171112_6171864 or NC_019729_1_6673489_6670406 or NC_019763_1_262021_260747 or NC_019763_1_288946_291957 or NC_019763_1_292264_295209
   MetaNetX MNXR105278

129. ATP phosphohydrolase (polar-amino-acid-importing) (rxn05151_c0), EC 3.6.3.21
   H2O [cytosol] + ATP [cytosol] + L-Lysine [extracellular space] -> Phosphate [cytosol] + H+ [cytosol] + ADP [cytosol] + L-Lysine [cytosol]
   Genes: NC_019729_1_5924530_5923805 or NC_019729_1_5929076_5927994 or NC_019729_1_994037_993321 or NC_019729_1_995490_994087
   MetaNetX MNXR101265

130. L-lysine transport out via proton antiport reversible (rxn05305_c0)
   L-Lysine [cytosol] + H+ [extracellular space] -> H+ [cytosol] + L-Lysine [extracellular space]
   Genes: NC_019729_1_4585450_4584110

131. Lysine transporter (rxn08854_c0)
   L-Lysine [extracellular space] + H+ [extracellular space] <-> H+ [cytosol] + L-Lysine [cytosol]
   Genes: NC_019729_1_4585450_4584110
   MetaNetX MNXR101266

132. ATP phosphohydrolase (polar-amino-acid-importing) (rxn05154_c0), EC 3.6.3.21, 3.A.1.3.-
   H2O [cytosol] + ATP [cytosol] + L-Arginine [extracellular space] -> Phosphate [cytosol] + H+ [cytosol] + ADP [cytosol] + L-Arginine [cytosol]
   Genes: NC_019729_1_5924530_5923805 or NC_019729_1_5929076_5927994 or NC_019729_1_994055_993321 or NC_019729_1_995490_994087
   MetaNetX MNXR95952

133. Arginine symporter (rxn05303_c0)
   L-Arginine [extracellular space] + H+ [extracellular space] <-> H+ [cytosol] + L-Arginine [cytosol]
   Genes: NC_019729_1_4585450_4584110

134. L-arginine transport out via proton antiport (cytoplasm to periplasm) (rxn08154_c0)
   L-Arginine [cytosol] + H+ [extracellular space] -> H+ [cytosol] + L-Arginine [extracellular space]
   Genes: NC_019729_1_4585450_4584110

135. monosaccharide-transporting ATPase (rxn05160_c0), EC 3.6.3.17
   H2O [cytosol] + ATP [cytosol] + D-Ribose [extracellular space] -> Phosphate [cytosol] + H+ [cytosol] + ADP [cytosol] + D-Ribose [cytosol]
   Genes: NC_019729_1_185808_187301
   MetaNetX MNXR104034

136. D-ribose transport out via ABC system (rxn05644_c0), EC 3.A.1.2.-
   H2O [cytosol] + ATP [cytosol] + D-Ribose [cytosol] -> Phosphate [cytosol] + H+ [cytosol] + ADP [cytosol] + D-Ribose [extracellular space]
   Genes: NC_019729_1_185808_187301

137. ATP phosphohydrolase (polar-amino-acid-importing) (rxn05164_c0), EC 3.6.3.21
   H2O [cytosol] + ATP [cytosol] + L-Histidine [extracellular space] -> Phosphate [cytosol] + H+ [cytosol] + ADP [cytosol] + L-Histidine [cytosol]
   Genes: NC_019729_1_5924530_5923805 or NC_019729_1_5929076_5927994 or NC_019729_1_994037_993321 or NC_019729_1_995490_994087
   MetaNetX MNXR100644

138. HISt2 (rxn05299_c0)
   L-Histidine [extracellular space] + H+ [extracellular space] <-> H+ [cytosol] + L-Histidine [cytosol]
   Genes: NC_019729_1_4585450_4584110

139. L-histidine transport in via proton antiport (vacuolar) (rxn13314_c0)
   L-Histidine [cytosol] + H+ [extracellular space] -> H+ [cytosol] + L-Histidine [extracellular space]
   Genes: NC_019729_1_4585450_4584110

140. Cobalt-ABC transport (rxn05166_c0)
   H2O [cytosol] + ATP [cytosol] + Co2+ [extracellular space] -> Phosphate [cytosol] + H+ [cytosol] + ADP [cytosol] + Co2+ [cytosol]
   Genes: NC_019729_1_1290062_1291969 or NC_019729_1_4946256_4947992 or NC_019729_1_7216348_7215656 or NC_019763_1_267648_265669

141. Cobalt (Co+2) ABC transporter (periplasm) (rxn08239_c0)
   H2O [cytosol] + ATP [cytosol] + Co2+ [cytosol] -> Phosphate [cytosol] + H+ [cytosol] + ADP [cytosol] + Co2+ [extracellular space]
   Genes: NC_019729_1_1290062_1291969 or NC_019729_1_4946256_4947992 or NC_019729_1_7216348_7215656 or NC_019763_1_267648_265669

142. cobalt (Co+2) transport out via proton antiport (periplasm) (rxn08240_c0)
   Co2+ [cytosol] + 2 H+ [extracellular space] <-> 2 H+ [cytosol] + Co2+ [extracellular space]
   Genes: NC_019729_1_2462664_2463899 or NC_019729_1_4686880_4689933 or NC_019729_1_6171112_6171864 or NC_019763_1_262021_260747 or NC_019763_1_292264_295209

143. L-arabinose transport via ABC system (rxn05173_c0)
   H2O [cytosol] + ATP [cytosol] + L-Arabinose [extracellular space] -> Phosphate [cytosol] + H+ [cytosol] + ADP [cytosol] + L-Arabinose [cytosol]
   Genes: NC_019729_1_185808_187301 or NC_019729_1_5408864_5409931 or NC_019729_1_6264004_6262871

144. L-arabinose transport via proton symport (rxn05500_c0)
   L-Arabinose [extracellular space] + H+ [extracellular space] <-> H+ [cytosol] + L-Arabinose [cytosol]
   Genes: NC_019729_1_4585450_4584110

145. L-arabinose transport via proton antiport (periplasm) (rxn08141_c0)
   L-Arabinose [cytosol] + H+ [extracellular space] -> H+ [cytosol] + L-Arabinose [extracellular space]
   Genes: NC_019729_1_4585450_4584110

146. nickel transport via ABC system (rxn05174_c0), EC 3.6.3.24, 7.2.2.i
   H2O [cytosol] + ATP [cytosol] + Ni2+ [extracellular space] -> Phosphate [cytosol] + H+ [cytosol] + ADP [cytosol] + Ni2+ [cytosol]
   Genes: NC_019729_1_1290062_1291969 or NC_019729_1_2902162_2903169 or NC_019729_1_3186627_3184315 or NC_019729_1_4946256_4947992 or NC_019763_1_267648_265669

147. Nickle (Ni+2) ABC transporter (periplasm) (rxn08989_c0)
   H2O [cytosol] + ATP [cytosol] + Ni2+ [cytosol] -> Phosphate [cytosol] + H+ [cytosol] + ADP [cytosol] + Ni2+ [extracellular space]
   Genes: NC_019729_1_1290062_1291969 or NC_019729_1_2902162_2903169 or NC_019729_1_3186627_3184315 or NC_019729_1_4946256_4947992 or NC_019763_1_267648_265669

148. nickle (Ni+2) transport out via proton antiport (periplasm) (rxn08990_c0)
   Ni2+ [cytosol] + 2 H+ [extracellular space] <-> 2 H+ [cytosol] + Ni2+ [extracellular space]
   Genes: NC_019729_1_2462664_2463899 or NC_019729_1_4686880_4689933 or NC_019729_1_6171112_6171864 or NC_019763_1_262021_260747 or NC_019763_1_292174_295254

149. ATP phosphohydrolase (polar-amino-acid-importing) (rxn05237_c0), EC 3.6.3.21
   H2O [cytosol] + ATP [cytosol] + L-Cysteine [extracellular space] -> Phosphate [cytosol] + H+ [cytosol] + ADP [cytosol] + L-Cysteine [cytosol]
   Genes: NC_019729_1_5924530_5923805
   MetaNetX MNXR97025

150. L-cysteine export via ABC system (cytoplasm to periplasm) (rxn08280_c0)
   H2O [cytosol] + ATP [cytosol] + L-Cysteine [cytosol] -> Phosphate [cytosol] + H+ [cytosol] + ADP [cytosol] + L-Cysteine [extracellular space]
   Genes: NC_019729_1_5924530_5923805
   MetaNetX MNXR97026

151. L-cysteine reversible transport via proton symport (rxn09690_c0)
   H+ [extracellular space] + L-Cysteine [extracellular space] <-> H+ [cytosol] + L-Cysteine [cytosol]
   Genes: NC_019729_1_1089294_1092341
   MetaNetX MNXR97027

152. calcium efflux  via ABC system (rxn05513_c0), EC 3.6.3.-, 3.6.3.8, 7.2.2.h
   H2O [cytosol] + ATP [cytosol] + Ca2+ [cytosol] -> Phosphate [cytosol] + H+ [cytosol] + ADP [cytosol] + Ca2+ [extracellular space]
   Genes: NC_019729_1_2350641_2353421 or NC_019729_1_3186465_3183757 or NC_019729_1_546369_543703 or NC_019763_1_267648_265669
   MetaNetX MNXR96435

153. calcium transport in/out via proton antiporter (rxn05514_c0), EC 2.A.19.-.-
   2 H+ [extracellular space] + Ca2+ [cytosol] <-> 2 H+ [cytosol] + Ca2+ [extracellular space]
   Genes: NC_019729_1_1608916_1607936 or NC_019729_1_7112724_7113830

154. calcium transport via ABC system (rxn10447_c0), EC 3.6.3.-
   H2O [cytosol] + ATP [cytosol] + Ca2+ [extracellular space] -> Phosphate [cytosol] + H+ [cytosol] + ADP [cytosol] + Ca2+ [cytosol]
   Genes: NC_019729_1_2350641_2353421 or NC_019729_1_3186465_3183757 or NC_019729_1_546369_543703 or NC_019763_1_267648_265669
   MetaNetX MNXR96434

155. calcium / sodium antiporter (1:1) (rxn08188_c0)
   Ca2+ [cytosol] + 3 Na+ [extracellular space] -> Ca2+ [extracellular space] + 3 Na+ [cytosol]
   Genes: NC_019729_1_1608916_1607936 or NC_019729_1_7112724_7113830

156. Cadmium-translocating P-type ATPase (rxn05516_c0), EC 3.6.3.3, 3.6.3.46, 3.A.3.-.-
   H2O [cytosol] + ATP [cytosol] + Cd2+ [cytosol] -> Phosphate [cytosol] + H+ [cytosol] + ADP [cytosol] + Cd2+ [extracellular space]
   Genes: NC_019729_1_1290062_1291969 or NC_019729_1_2350644_2353421 or NC_019729_1_2460635_2462404 or NC_019729_1_3265960_3268197 or NC_019729_1_4676061_4674043 or NC_019763_1_259536_257080 or NC_019763_1_267648_265669

157. cadmium (Cd+2) transport out via proton antiport (periplasm) (rxn08196_c0)
   H+ [extracellular space] + Cd2+ [cytosol] <-> H+ [cytosol] + Cd2+ [extracellular space]
   Genes: NC_019729_1_1609033_1607975 or NC_019729_1_2462664_2463899 or NC_019729_1_4686880_4689933 or NC_019729_1_6171112_6171864 or NC_019763_1_262021_260747 or NC_019763_1_292264_295209

158. cadmium transport in via ABC system (rxn10453_c0)
   H2O [cytosol] + ATP [cytosol] + Cd2+ [extracellular space] -> Phosphate [cytosol] + H+ [cytosol] + ADP [cytosol] + Cd2+ [cytosol]
   Genes: NC_019729_1_1290062_1291969 or NC_019729_1_2350644_2353421 or NC_019729_1_2460635_2462404 or NC_019729_1_3265960_3268197 or NC_019729_1_4676061_4674043 or NC_019763_1_259536_257080 or NC_019763_1_267648_265669

159. Copper-transporting ATPase (rxn05528_c0), EC 3.6.3.-, 3.6.3.4, 3.A.3.-.-
   H2O [cytosol] + ATP [cytosol] + Cu2+ [cytosol] -> Phosphate [cytosol] + H+ [cytosol] + ADP [cytosol] + Cu2+ [extracellular space]
   Genes: NC_019729_1_1290062_1291969 or NC_019729_1_3265960_3268197 or NC_019729_1_4676277_4674034 or NC_019729_1_800023_797465 or NC_019763_1_259557_257143 or NC_019763_1_267648_265669
   MetaNetX MNXR96950

160. copper transport out via proton antiport (rxn08275_c0)
   H+ [extracellular space] + Cu2+ [cytosol] <-> H+ [cytosol] + Cu2+ [extracellular space]
   Genes: NC_019729_1_1089294_1092341 or NC_019729_1_4686880_4689933 or NC_019729_1_6171112_6171864 or NC_019729_1_6673489_6670406 or NC_019763_1_262021_260747 or NC_019763_1_273012_275978

161. Copper transport via ABC system (rxn10481_c0)
   H2O [cytosol] + ATP [cytosol] + Cu2+ [extracellular space] -> Phosphate [cytosol] + H+ [cytosol] + ADP [cytosol] + Cu2+ [cytosol]
   Genes: NC_019729_1_1290062_1291969 or NC_019729_1_3265960_3268197 or NC_019729_1_4676277_4674034 or NC_019729_1_800023_797465 or NC_019763_1_259557_257143 or NC_019763_1_267648_265669

162. ethanol transport out via proton antiport (rxn05553_c0)
   Ethanol [cytosol] + H+ [extracellular space] -> H+ [cytosol] + Ethanol [extracellular space]
   Genes: NC_019729_1_4131680_4130592

163. ethanol reversible transport via proton symport (periplasm) (rxn08427_c0)
   H+ [extracellular space] + Ethanol [extracellular space] -> H+ [cytosol] + Ethanol [cytosol]
   Genes: NC_019729_1_4131680_4130592

164. ethanol transport via diffusion (extracellular to periplasm) (rxn08428_c0)
   Ethanol [cytosol] <-> Ethanol [extracellular space]
   Genes: NC_019729_1_4131680_4130592
   MetaNetX MNXR97980

165. formate transport in via proton symport (rxn05559_c0)
   H+ [extracellular space] + Formate [extracellular space] <-> H+ [cytosol] + Formate [cytosol]
   Genes: NC_019729_1_6791568_6789400

166. formate transport out via proton antiport (rxn10860_c0)
   Formate [cytosol] + H+ [extracellular space] -> H+ [cytosol] + Formate [extracellular space]
   Genes: NC_019729_1_6791568_6789400

167. oxalate formate antiporter (rxn27362_c0)
   Formate [cytosol] + H+ [extracellular space] + Oxalate [extracellular space] <-> H+ [cytosol] + Oxalate [cytosol] + Formate [extracellular space]
   Genes: NC_019729_1_6791568_6789400

168. nitrite transport in via proton symport, reversible (rxn05625_c0)
   H+ [extracellular space] + Nitrite [extracellular space] <-> H+ [cytosol] + Nitrite [cytosol]
   Genes: NC_019729_1_830801_829368

169. nitrite transport out via proton antiport (rxn05626_c0)
   Nitrite [cytosol] + H+ [extracellular space] -> H+ [cytosol] + Nitrite [extracellular space]
   Genes: NC_019729_1_830801_829368
   MetaNetX MNXR101985